# Two-component system - Synechococcus sp. WH 8103
KEGG pathway synw02020
Organism: Synechococcus sp. WH 8103 (Prokaryotes > Bacteria > Cyanobacteriota > Synechococcus)
Genes are placed on KEGG's reference pathway by orthology. The organism may not use every step.
Class: Environmental Information Processing > Signal transduction

Two-component signal transduction systems enable bacteria to sense, respond, and adapt to changes in their environment or in their intracellular state. Each two-component system consists of a sensor protein-histidine kinase (HK) and a response regulator (RR). In the prototypical two-component pathway, the sensor HK phosphorylates its own conserved His residue in response to a signal(s) in the environment. Subsequently, the phosphoryl group of HK is transferred onto a specific Asp residue on the RR. The activated RR can then effect changes in cellular physiology, often by regulating gene expression. Two-component pathways thus often enable cells to sense and respond to stimuli by inducing changes in transcription.

## Interactions and regulation (reference wiring, genes placed by orthology)
* Orthophosphate is linked to phoR (relation type not given).
* phoR activates phoB by phosphorylation.
* Potassium cation is linked to SynWH8103_00919 [envZ] (relation type not given).
* SynWH8103_00919 [envZ] activates SynWH8103_00920 [ompR] by phosphorylation.
* SynWH8103_01553 [liaR] induces expression of SynWH8103_01553 [liaR].
* sasA activates rpaA by phosphorylation.

## Genes
* phoR (SynWH8103_01082): two-component system sensor histidine kinase, phosphate sensing PhoR [K07636; EC 2.7.13.3]
* phoB (SynWH8103_01081): two-component system response regulator, phosphate sensing PhoB [K07657]
* SynWH8103_00217: hemolysin-type calcium-binding repeat family protein [K01113; EC 3.1.3.1]
* pstS (SynWH8103_02070): phosphate ABC transporter, phosphate-binding protein PstS [K02040]
* pstS (SynWH8103_01426): phosphate binding family protein [K02040]
* pstS (SynWH8103_02896): phosphate ABC transporter, phosphate-binding protein PstS [K02040]
* SynWH8103_00919: HAMP domain protein [K07638; EC 2.7.13.3]
* SynWH8103_00920: RRII, OmpR, crr72 [K07659]
* ctaA (SynWH8103_02116): cytochrome oxidase biogenesis protein [K02259; EC 1.17.99.9]
* dnaA (SynWH8103_01735): chromosomal replication initiator protein [K02313]
* SynWH8103_01496: ABC transporter, substrate binding protein, possibly Mn2+/Zn2+ [K11601]
* SynWH8103_01494: ABC-type Mn transport system, ATPase component [K11603; EC 7.2.2.5]
* mntB (SynWH8103_01492): ABC-type Mn2+/Zn2+ transporter, membrane component [K11602]
* nblS (SynWH8103_00633): two component sensor, signal transduction histidine kinase [K07769; EC 2.7.13.3]
* sasA (SynWH8103_00859): adaptive-response sensory kinase [K08479; EC 2.7.13.3]
* rpaA (SynWH8103_02569): two component transcriptional regulator, winged elix OmpR family protein [K10697]
* rpaB (SynWH8103_02583): two component transcriptional regulator, OmpR winged helix family protein [K11329]
* ddpX (SynWH8103_01237): D-alanyl-D-alanine dipeptidase [K08641; EC 3.4.13.22]
* SynWH8103_01241: D-alanyl-D-alanine carboxypeptidase family protein [K07260; EC 3.4.17.14]
* desC (SynWH8103_01945): delta-9 fatty acid desaturase [K10255; EC 1.14.19.23, 1.14.19.45]
* SynWH8103_01553: bacterial regulatory s, luxR family protein [K11618]
* glnB (SynWH8103_00540): PII regulatory protein [K04751]
* glnA (SynWH8103_01215): glutamine synthetase, type I [K01915; EC 6.3.1.2]
* pilA (SynWH8103_01924): pilin [K02650]
* SynWH8103_02779: cyclic nucleotide-binding domain protein [K10914]
* SynWH8103_02799: cyclic nucleotide-binding domain protein [K10914]
* SynWH8103_02012: Cyclic nucleotide-binding domain [K10914]
* SynWH8103_00451: polysaccharide biosynthesis/export family protein [K01991]
* SynWH8103_00470: polysaccharide biosynthesis/export family protein [K01991]
* ptpA (SynWH8103_02332): Low molecular weight protein-tyrosine-phosphatase [K25307; EC 3.1.3.48]
* SynWH8103_01046: low molecular weight phosphotyrosine phosphatasefamily protein [K25307; EC 3.1.3.48]
* SynWH8103_02086: UDP-N-acetylglucosamine 2-epimerase [K01791; EC 5.1.3.14]
